histidinebiosynthesis in Zea mays
Subsystem of PlantCoreMetabolism v1.3.0 (sshameer/Sorghum), a genome-scale metabolic model of Zea mays. It holds 10 reactions and 13 genes.

1. ATPPHOSPHORIBOSYLTRANS-RXN:NIL (ATPPHOSPHORIBOSYLTRANS_RXN_p), EC 2.4.2.17
   0.1 aATP + 0.9 ATP + 0.2 aPRPP + 0.8 PRPP -> 0.75 H+ + 0.55 PPi + PHOSPHORIBOSYL-ATP + 0.45 bPPI  (plastid)
   Genes: Zm00001d020908

2. HISTPRATPHYD-RXN:Phosphoribosyl-ATP pyrophosphatase (HISTPRATPHYD_RXN_p), EC 3.6.1.31
   PHOSPHORIBOSYL-ATP + H2O -> 0.55 PPi + PHOSPHORIBOSYL-AMP + 1.45 H+ + 0.45 bPPI  (plastid)
   Genes: Zm00001d008238

3. HISTCYCLOHYD-RXN:Phosphoribosyl-AMP cyclohydrolase (HISTCYCLOHYD_RXN_p), EC 3.5.4.19
   PHOSPHORIBOSYL-AMP + H2O -> PHOSPHORIBOSYL-FORMIMINO-AICAR-P  (plastid)
   Genes: Zm00001d008238

4. PRIBFAICARPISOM-RXN:N-(5'-phospho-D-ribosylformimino)-5-amino-1-(5''-phosphoribosyl)-4- imidazole carboxamide isomerase (PRIBFAICARPISOM_RXN_p), EC 5.3.1.16
   PHOSPHORIBOSYL-FORMIMINO-AICAR-P -> PHOSPHORIBULOSYL-FORMIMINO-AICAR-P  (plastid)
   Genes: Zm00001d038142 or Zm00001d029548

5. GLUTAMIDOTRANS-RXN:NIL (GLUTAMIDOTRANS_RXN_p), EC 2.4.2.-
   PHOSPHORIBULOSYL-FORMIMINO-AICAR-P + L-Glutamine -> H+ + L-Glutamate + D-ERYTHRO-IMIDAZOLE-GLYCEROL-P + AICAR  (plastid)
   Genes: Zm00001d021292 or Zm00001d034412 or Zm00001d037287 or Zm00001d047084 or Zm00001d016012

6. IMIDPHOSDEHYD-RXN:Imidazoleglycerol-phosphate dehydratase (IMIDPHOSDEHYD_RXN_p), EC 4.2.1.19
   D-ERYTHRO-IMIDAZOLE-GLYCEROL-P -> IMIDAZOLE-ACETOL-P + H2O  (plastid)
   Genes: Zm00001d002296

7. HISTAMINOTRANS-RXN:Histidinol-phosphate aminotransferase (HISTAMINOTRANS_RXN_p), EC 2.6.1.9
   IMIDAZOLE-ACETOL-P + L-Glutamate -> 2-KETOGLUTARATE + L-HISTIDINOL-P  (plastid)
   Genes: Zm00001d017802

8. HISTIDPHOS-RXN:Histidinol-phosphatase (HISTIDPHOS_RXN_p), EC 3.1.3.15
   H2O + L-HISTIDINOL-P -> L-Histidinol + Pi  (plastid)
   Genes: Zm00001d008310

9. HISTOLDEHYD-RXN:Histidinol dehydrogenase (HISTOLDEHYD_RXN_p), EC 1.1.1.23
   L-Histidinol + NAD -> 1.35 H+ + 0.65 bHISTIDINAL + NADH + 0.35 L-Histidinal  (plastid)
   Genes: Zm00001d034343

10. HISTALDEHYD-RXN:Histidinol dehydrogenase (HISTALDEHYD_RXN_p), EC 1.1.1.23
   0.65 bHISTIDINAL + H2O + 0.35 L-Histidinal + NAD -> 1.65 H+ + NADH + L-Histidine  (plastid)
   Genes: Zm00001d034343

Genes: Zm00001d008238, Zm00001d021292, Zm00001d034412, Zm00001d037287, Zm00001d047084, Zm00001d016012, Zm00001d008310, Zm00001d017802, Zm00001d002296, Zm00001d020908, Zm00001d034343, Zm00001d038142, Zm00001d029548